5-aminoimidazole ribonucleotide biosynthesis II in an organism or community that the file does not name
Subsystem of output_orthofinder_from_ec042 (PaulineGHG/aucomana), a genome-scale metabolic model of an organism or community that the file does not name. It holds 4 reactions and 4 genes.

reaction | equation | compartment | EC | gene rule | PMID
GLYRIBONUCSYN-RXN: phosphoribosylglycineamide synthetase | glycine + 5-phospho-β-D-ribosylamine + ATP => H+ + ADP + phosphate + N1-(5-phospho-β-D-ribosyl)glycinamide | cytosol | - | c4963 | -
AIRS-RXN: phosphoribosylaminoimidazole synthetase | ATP + 2-(formamido)-N1-(5-phospho-β-D-ribosyl)acetamidine => H+ + ADP + phosphate + 5-amino-1-(5-phospho-β-D-ribosyl)imidazole | cytosol | - | c3017 | -
FGAMSYN-RXN: Phosphoribosylformylglycinamidine synthase | ATP + L-glutamine + N2-formyl-N1-(5-phospho-β-D-ribosyl)glycinamide + H2O => H+ + L-glutamate + ADP + phosphate + 2-(formamido)-N1-(5-phospho-β-D-ribosyl)acetamidine | cytosol | - | c3080 | -
PRPPAMIDOTRANS-RXN: amidophosphoribosyltransferase | 5-phospho-β-D-ribosylamine + L-glutamate + diphosphate <=> 5-phospho-α-D-ribose 1-diphosphate + L-glutamine + H2O | cytosol | - | c2856 | -

Genes: c3017, c3080, c4963, c2856